Ubiquinone and other terpenoid-quinone biosynthesis in Legionella longbeachae
Subsystem of 450.90 (emmamglass/PATHGENN), a genome-scale metabolic model of Legionella longbeachae. It holds 26 reactions and 36 genes.
The model file names no subsystems; reactions are grouped by the subsystem or pathway that their identifiers have in BiGG, VMH, KEGG or MetaCyc, so a group may be only a fragment of its pathway.
The model names genes by KEGG entries, such as tts:Ththe16_1102. These are probably homologs, not this organism's own genes.

- Dehypoxanthine futalosine => Cyclic de-hypoxanthine futalosine + 2 H+ in the cytosol. R08588 (EC 1.21.-.-), encoded by tts:Ththe16_1102.
- 4-Hydroxybenzoyl-CoA + H2O => 4-Hydroxybenzoate + CoA + H+ in the cytosol. 4-Hydroxybenzoyl-CoA hydrolase (EC 3.1.2.23), encoded by salo:EF888_02370 or psed:DM292_04695.
- Farnesylfarnesylgeraniol + 4-Hydroxybenzoate => 3-Octaprenyl-4-hydroxybenzoate + PPi + H+ in the cytosol. All-Trans-Octaprenyl-Diphosphate:4-Hydroxybenzoate 3-Octaprenyltransferase (EC 2.5.1.-, 2.5.1.39), encoded by llo:LLO_1788.
- Polyprenyl diphosphate + 4-Hydroxybenzoate <=> 4-Hydroxy-3-polyprenylbenzoate + PPi + H+ in the cytosol. Polyisopentenylpyrolinate:4-hydroxybenzoate nonaprenyltransferase (EC 2.5.1.-, 2.5.1.39), encoded by llo:LLO_1788.
- CO2 + 2-Polyprenylphenol <=> H+ + 4-Hydroxy-3-polyprenylbenzoate in the cytosol. 4-hydroxy-3-polyprenylbenzoate carboxy-lyase (EC 4.1.1.-), encoded by llo:LLO_3128 or llo:LLO_0084.
- 2-Oxoglutarate + L-Tyrosine <=> p-hydroxyphenylpyruvate + L-Glutamate in the cytosol. Tyrosine Transaminase (EC 2.6.1.1, 2.6.1.5, 2.6.1.57), encoded by llo:LLO_3348 or llo:LLO_1302 or llo:LLO_1324 or llo:LLO_1342.
- O2 + p-hydroxyphenylpyruvate => Homogentisate + CO2 in the cytosol. 4-Hydroxyphenylpyruvate-Dioxygenase-Rxn.E (EC 1.13.11.27), encoded by llo:LLO_0602.
- 2dmmq7 + S-Adenosyl-L-methionine <=> mql7 + S-Adenosyl-homocysteine + H+ in the cytosol. S-Adenosyl-L-Methione:Demethylmenaquinone Methyltransferase (EC 2.1.1.163), encoded by gbm:Gbem_1026 or bic:LMTR13_05175 or skl:C7J89_08475 or mfi:DSM1535_1297 or mib:UY43_C0001G1097 or scw:TU94_03795 or str:Sterm_1867 or llo:LLO_0145.
- 2-Polyprenyl-6-methoxy-1,4-benzoquinone + S-Adenosyl-L-methionine <=> 2-Polyprenyl-3-methyl-6-methoxy-1,4-benzoquinone + S-Adenosyl-homocysteine + H+ in the cytosol. R08774 (EC 2.1.1.201), encoded by gbm:Gbem_1026 or bic:LMTR13_05175 or skl:C7J89_08475 or mfi:DSM1535_1297 or mib:UY43_C0001G1097 or scw:TU94_03795 or str:Sterm_1867 or llo:LLO_0145.
- Demethylmenaquinol + S-Adenosyl-L-methionine <=> Menaquinol + S-Adenosyl-homocysteine + H+ in the cytosol. S-adenosyl-L-methione:demethylmenaquinol methyltransferase (EC 2.1.1.163), encoded by gbm:Gbem_1026 or bic:LMTR13_05175 or skl:C7J89_08475 or mfi:DSM1535_1297 or mib:UY43_C0001G1097 or scw:TU94_03795 or str:Sterm_1867 or llo:LLO_0145.
- 2-Octaprenyl-3-methyl-5-hydroxy-6-methoxy-1,4-benzoquinone + S-Adenosyl-L-methionine <=> Ubiquinone-8 + S-Adenosyl-homocysteine + 3 H+ in the cytosol. R05614 (EC 2.1.1.64), encoded by ret:RHE_CH02423 or aqa:D1815_04455 or chit:FW415_17570 or llo:LLO_1704 or cff:CFF8240_1609.
- S-Adenosyl-L-methionine + 2-Octaprenyl-6-hydroxyphenol <=> 2-Octaprenyl-6-methoxyphenol + S-Adenosyl-homocysteine + H+ in the cytosol. S-Adenosyl-L-Methionine:3-(All-Trans-Octaprenyl)Benzene-1,2-Diol 2-O-Methyltransferase (EC 2.1.1.222), encoded by ret:RHE_CH02423 or aqa:D1815_04455 or chit:FW415_17570 or llo:LLO_1704 or cff:CFF8240_1609.
- S-Adenosyl-L-methionine + 3-Polyprenylcatechol <=> 2-Polyprenyl-6-methoxyphenol + S-Adenosyl-homocysteine + H+ in the cytosol. S-Adenosyl-L-Methionine:3-Polyprenylcatechol 1-O-Methyltransferase; (EC 2.1.1.-, 2.1.1.222), encoded by ret:RHE_CH02423 or aqa:D1815_04455 or chit:FW415_17570 or llo:LLO_1704 or cff:CFF8240_1609.
- S-Adenosyl-L-methionine + 2-Polyprenyl-3-methyl-5-hydroxy-6-methoxy-1,4-benzoquinone <=> S-Adenosyl-homocysteine + Q in the cytosol. R08781 (EC 2.1.1.114, 2.1.1.64), encoded by ret:RHE_CH02423 or aqa:D1815_04455 or chit:FW415_17570 or llo:LLO_1704 or cff:CFF8240_1609.
- O2 + 2-Polyprenyl-6-methoxyphenol <=> 2-Polyprenyl-6-methoxy-1,4-benzoquinone + H2O in the cytosol. R08773 (EC 1.14.13.-), encoded by llo:LLO_3337.
- NADH + H+ + mql7 <=> NAD + Menaquinol in the cytosol. Nadh:Menaquinone Oxidoreductase (EC 1.6.5.2), encoded by llo:LLO_2566 or dat:HRM2_16600 or esj:SJ05684_b55300.
- NADPH + O2 + 2-Polyprenyl-3-methyl-6-methoxy-1,4-benzoquinone <=> 2-Polyprenyl-3-methyl-5-hydroxy-6-methoxy-1,4-benzoquinone + H2O + NADP in the cytosol. R08775 (EC 1.14.13.-), encoded by llo:LLO_0058.
- 2-Octaprenyl-6-methoxy-1,4-benzoquinone + S-Adenosyl-L-methionine => 2-Octaprenyl-3-methyl-6-methoxy-1,4-benzoquinone + S-Adenosyl-homocysteine + H+ in the cytosol. rxn03397_c (EC 2.1.1.201), encoded by gbm:Gbem_1026 or bic:LMTR13_05175 or skl:C7J89_08475 or mfi:DSM1535_1297 or mib:UY43_C0001G1097 or scw:TU94_03795 or str:Sterm_1867 or llo:LLO_0145.
- Demethylphylloquinone + S-Adenosyl-L-methionine => Vitamin K1 + S-Adenosyl-homocysteine + H+ in the cytosol. rxn04674 (EC 2.1.1.163), encoded by gbm:Gbem_1026 or bic:LMTR13_05175 or skl:C7J89_08475 or mfi:DSM1535_1297 or mib:UY43_C0001G1097 or scw:TU94_03795 or str:Sterm_1867 or llo:LLO_0145.
- 2-Succinyl-5-enolpyruvyl-6-hydroxy-3-cyclohexene-1-carboxylate => SHCHC + Pyruvate in the cytosol. 5-Enolpyruvoyl-6-Hydroxy-2-Succinylcyclohex-3-Ene-1-Carboxylate Pyruvate-Lyase [(1R,6R)-6-Hydroxy-2-Succinylcyclohexa-2,4-Diene-1-Carboxylate-Forming] (EC 4.2.99.20), encoded by bcoa:BF29_1161 or oac:Oscil6304_1887.
- 2-Octaprenylphenol + NADPH + O2 + H+ => 2-Octaprenyl-6-hydroxyphenol + H2O + NADP in the cytosol. rxn03394 (EC 1.14.13.-), encoded by llo:LLO_3336.
- 2-Polyprenylphenol + NADPH + O2 + H+ <=> 3-Polyprenylcatechol + H2O + NADP in the cytosol. 2-polyprenylphenol,NADPH:oxygen oxidoreductase (6-hydroxylating), encoded by llo:LLO_3336.
- delta-Tocopherol + S-Adenosyl-L-methionine => beta-Tocopherol + S-Adenosyl-homocysteine + H+ in the cytosol. RXN-2562 (EC 2.1.1.95), encoded by tmc:LMI_3088 or moc:BB934_00915.
- gamma-Tocopherol + S-Adenosyl-L-methionine => Vitamin E + S-Adenosyl-homocysteine + H+ in the cytosol. S-adenosyl-L-methionine:gamma-tocopherol 5-O-methyltransferase (EC 2.1.1.95), encoded by tmc:LMI_3088 or moc:BB934_00915.
- Chorismate => Pyruvate + 4-Hydroxybenzoate in the cytosol. chorismate pyruvate-lyase (4-hydroxybenzoate-forming) (EC 4.1.3.40), encoded by lcd:clem_05825.
- 1,4-Dihydroxy-2-naphthoyl-CoA + H2O => 1-4-Dihydroxy-2-naphthoate + CoA + H+ in the cytosol. 1,4-dihydroxy-2-naphthoyl-CoA hydrolase (EC 3.1.2.28), encoded by llo:LLO_1027.